ATP-driven transport in an organism or community that the file does not name
Subsystem of SRR9220546.asm1 (Gibbons-Lab/2021_microbiome_course_data), a genome-scale metabolic model of an organism or community that the file does not name. It holds 12 reactions and 18 genes.
The model file names no subsystems; reactions are grouped by the subsystem or pathway that their identifiers have in BiGG, VMH, KEGG or MetaCyc, so a group may be only a fragment of its pathway.

- L-Arginine [extracellular space] + ATP [cytosol] + H2O [cytosol] -> ADP [cytosol] + L-Arginine [cytosol] + H+ [cytosol] + Phosphate [cytosol]. L-arginine transport via ABC system (EC 3.6.3.21), encoded by k141_120_34 or k141_158_23 or k141_158_24 or k141_187_10 or k141_187_11 or (k141_120_34 and k141_120_35 and k141_120_36) or (k141_120_35 and k141_158_25 and k141_187_10).
- L-Asparagine [extracellular space] + ATP [cytosol] + H2O [cytosol] -> ADP [cytosol] + L-Asparagine [cytosol] + H+ [cytosol] + Phosphate [cytosol]. L-asparagine transport via ABC system, encoded by k141_120_34 or k141_158_23 or k141_158_24 or k141_187_10 or k141_187_11.
- ATP [cytosol] + Glycine [extracellular space] + H2O [cytosol] -> ADP [cytosol] + Glycine [cytosol] + H+ [cytosol] + Phosphate [cytosol]. Glycine transport via ABC system, encoded by k141_120_34 or k141_158_23 or k141_158_24 or k141_187_10 or k141_187_11.
- ATP [cytosol] + H2O [cytosol] + L-Lysine [extracellular space] -> ADP [cytosol] + H+ [cytosol] + L-Lysine [cytosol] + Phosphate [cytosol]. L-lysine transport via ABC system (EC 3.6.3.21), encoded by k141_120_34 or k141_158_23 or k141_158_24 or k141_158_25 or k141_187_10 or k141_187_11.
- ATP [cytosol] + H2O [cytosol] + Sodium [extracellular space] -> ADP [cytosol] + H+ [cytosol] + Sodium [cytosol] + Phosphate [cytosol]. NAabc, encoded by k141_12_8 or k141_5_11.
- ATP [cytosol] + H2O [cytosol] + Nitrate [extracellular space] -> ADP [cytosol] + H+ [cytosol] + Nitrate [cytosol] + Phosphate [cytosol]. NO3abc, encoded by k141_136_62 or (k141_136_60 and k141_136_61 and k141_136_62).
- ATP [cytosol] + H2O [cytosol] + L-Phenylalanine [extracellular space] -> ADP [cytosol] + H+ [cytosol] + L-Phenylalanine [cytosol] + Phosphate [cytosol]. PHEabc, encoded by k141_120_34 or k141_158_23 or k141_158_24 or k141_187_10 or k141_187_11.
- ATP [cytosol] + H2O [cytosol] + Raffinose [extracellular space] -> ADP [cytosol] + H+ [cytosol] + Phosphate [cytosol] + Raffinose [cytosol]. Raffinose transport via ABC system (import), encoded by k141_136_55.
- ATP [cytosol] + H2O [cytosol] + L-Serine [extracellular space] -> ADP [cytosol] + H+ [cytosol] + Phosphate [cytosol] + L-Serine [cytosol]. L-serine transport via ABC system, encoded by k141_120_34 or k141_158_23 or k141_158_24 or k141_187_10 or k141_187_11.
- ATP [cytosol] + H2O [cytosol] + L-Threonine [extracellular space] -> ADP [cytosol] + H+ [cytosol] + Phosphate [cytosol] + L-Threonine [cytosol]. L-threonine transport via ABC system, encoded by k141_120_34 or k141_158_23 or k141_158_24 or k141_187_10 or k141_187_11 or (k141_135_4 and k141_135_5 and k141_135_6 and k141_135_7).
- ATP [cytosol] + H2O [cytosol] + L-Tryptophan [extracellular space] -> ADP [cytosol] + H+ [cytosol] + Phosphate [cytosol] + L-Tryptophan [cytosol]. TRPabc, encoded by k141_120_34 or k141_158_23 or k141_158_24 or k141_187_10 or k141_187_11.
- ATP [cytosol] + H2O [cytosol] + L-Tyrosine [extracellular space] -> ADP [cytosol] + H+ [cytosol] + Phosphate [cytosol] + L-Tyrosine [cytosol]. TYRabc, encoded by k141_120_34 or k141_158_23 or k141_158_24 or k141_187_10 or k141_187_11.